One subsystem of SRR9274984.asm1 (Gibbons-Lab/2021_microbiome_course_data), a genome-scale metabolic model of an organism or community that the file does not name: 28 reactions and 32 genes.
The model file names no subsystems; reactions are grouped by the subsystem or pathway that their identifiers have in BiGG, VMH, KEGG or MetaCyc, so a group may be only a fragment of its pathway.

1. Adenylosuccinate synthase, EC 6.3.4.4
   L-Aspartate + GTP + IMP -> N6-(1,2-Dicarboxyethyl)-AMP + GDP + 2 H+ + Phosphate  (cytosol)
   Genes: k141_108_3
   Rhea 15753, 15754; KEGG R01135; MetaNetX MNXR95495

2. Adenylsuccinate lyase, EC 4.3.2.2
   N6-(1,2-Dicarboxyethyl)-AMP <-> AMP + Fumarate  (cytosol)
   Genes: k141_29_30 or k141_53_32
   Rhea 16853, 16854; KEGG R01083; MetaNetX MNXR95493

3. Adenylosuccinate lyase, EC 4.3.2.2
   (S)-2-[5-Amino-1-(5-phospho-D-ribosyl)imidazole-4-carboxamido]succinate <-> 5-Amino-1-(5-Phospho-D-ribosyl)imidazole-4-carboxamide + Fumarate  (cytosol)
   Genes: k141_29_30 or k141_53_32
   Rhea 23920, 23921; KEGG R04559; MetaNetX MNXR108966

4. Phosphoribosylaminoimidazolecarboxamide formyltransferase, EC 2.1.2.3
   10-Formyltetrahydrofolate + 5-Amino-1-(5-Phospho-D-ribosyl)imidazole-4-carboxamide <-> 5-Formamido-1-(5-phospho-D-ribosyl)imidazole-4-carboxamide + 5,6,7,8-Tetrahydrofolate  (cytosol)
   Genes: k141_70_4
   Rhea 22192, 22193; KEGG R04560; MetaNetX MNXR95639

5. IMP cyclohydrolase, EC 2.1.2.3, 3.5.4.10
   H2O + IMP <-> 5-Formamido-1-(5-phospho-D-ribosyl)imidazole-4-carboxamide  (cytosol)
   Genes: k141_70_4
   Rhea 18445, 18446; KEGG R01127; MetaNetX MNXR100783

6. Phosphoribosylglycinamide formyltransferase, EC 2.1.2.2
   10-Formyltetrahydrofolate + N1-(5-Phospho-D-ribosyl)glycinamide <-> N2-Formyl-N1-(5-phospho-D-ribosyl)glycinamide + H+ + 5,6,7,8-Tetrahydrofolate  (cytosol)
   Genes: k141_54_25 or k141_54_6
   Rhea 15053, 15054; KEGG R04325; MetaNetX MNXR99623

7. Phosphoribosylformylglycinamidine synthase, EC 6.3.5.3
   ATP + N2-Formyl-N1-(5-phospho-D-ribosyl)glycinamide + L-Glutamine + H2O -> ADP + 2-(Formamido)-N1-(5-phospho-D-ribosyl)acetamidine + L-Glutamate + 2 H+ + Phosphate  (cytosol)
   Genes: k141_54_8
   Rhea 17129, 17130; MetaNetX MNXR138721

8. Phosphoribosylaminoimidazole synthase, EC 6.3.3.1
   ATP + 2-(Formamido)-N1-(5-phospho-D-ribosyl)acetamidine -> ADP + 5-amino-1-(5-phospho-D-ribosyl)imidazole + H+ + Phosphate  (cytosol)
   Genes: k141_54_24 or k141_54_25
   Rhea 23032, 23033; MetaNetX MNXR138720

9. Phosphoribosylaminoimidazole carboxylase, EC 6.3.4.18
   5-amino-1-(5-phospho-D-ribosyl)imidazole + ATP + Bicarbonate -> 5-phosphoribosyl-5-carboxyaminoimidazole + ADP + H+ + Phosphate  (cytosol)
   Genes: k141_54_31 or k141_54_32
   Rhea 19317, 19318; MetaNetX MNXR95644

10. Phosphoribosylaminoimidazole carboxylase (mutase rxn), EC 5.4.99.18
   5-amino-1-(5-phospho-D-ribosyl)imidazole-4-carboxylate <-> 5-phosphoribosyl-5-carboxyaminoimidazole  (cytosol)
   Genes: k141_54_32
   Rhea 13193, 13194; KEGG R07405; MetaNetX MNXR95645

11. Fumarate dependent DHORD, EC 1.3.98.1
   (S)-Dihydroorotate + Fumarate -> Orotate + Succinate  (cytosol)
   Genes: k141_90_73
   Rhea 30059, 30060; KEGG R01867; MetaNetX MNXR97425

12. Orotate phosphoribosyltransferase, EC 2.4.2.10
   Orotidine 5'-phosphate + Diphosphate <-> Orotate + 5-Phospho-alpha-D-ribose 1-diphosphate  (cytosol)
   Genes: k141_21_16 or k141_70_8
   Rhea 10380, 10381; KEGG R01870; MetaNetX MNXR102231

13. Glutamine phosphoribosyldiphosphate amidotransferase, EC 2.4.2.14
   L-Glutamine + H2O + 5-Phospho-alpha-D-ribose 1-diphosphate -> L-Glutamate + Diphosphate + 5-Phospho-beta-D-ribosylamine  (cytosol)
   Genes: k141_54_23
   Rhea 14905, 14906; KEGG R01072; MetaNetX MNXR100287

14. Phosphoribosylglycinamide synthase, EC 6.3.4.13
   ATP + Glycine + 5-Phospho-beta-D-ribosylamine <-> ADP + N1-(5-Phospho-D-ribosyl)glycinamide + H+ + Phosphate  (cytosol)
   Genes: k141_54_25
   KEGG R04144; MetaNetX MNXR103139

15. GAR transformylase-T, EC 2.1.2.-
   ATP + Formate + N1-(5-Phospho-D-ribosyl)glycinamide -> ADP + N2-Formyl-N1-(5-phospho-D-ribosyl)glycinamide + H+ + Phosphate  (cytosol)
   Genes: k141_54_6
   Rhea 24829, 24830; KEGG R06974; MetaNetX MNXR100042

16. Aspartate carbamoyltransferase, EC 2.1.3.2
   L-Aspartate + Carbamoyl phosphate -> N-Carbamoyl-L-aspartate + H+ + Phosphate  (cytosol)
   Genes: k141_21_10 or k141_28_27 or (k141_21_10 and k141_21_11)
   Rhea 20013, 20014; KEGG R01397; MetaNetX MNXR96080

17. Dihydroorotase, EC 3.5.2.3
   (S)-Dihydroorotate + H2O <-> N-Carbamoyl-L-aspartate + H+  (cytosol)
   Genes: k141_21_10 or k141_21_12
   Rhea 24296, 24297; KEGG R01993; MetaNetX MNXR97428

18. CTP synthase (glutamine), EC 6.3.4.2
   ATP + L-Glutamine + H2O + UTP -> ADP + CTP + L-Glutamate + 2 H+ + Phosphate  (cytosol)
   Genes: k141_105_45
   Rhea 26426, 26427; KEGG R00573; MetaNetX MNXR96945

19. Dihydoorotic acid dehydrogenase (quinone8)
   (S)-Dihydroorotate + Ubiquinone-8 -> Orotate + Ubiquinol-8  (cytosol)
   Genes: k141_21_15 or k141_90_73
   Rhea 28687, 28688; MetaNetX MNXR97418

20. Dihydroorotic acid (menaquinone-8)
   (S)-Dihydroorotate + Menaquinone 8 -> Menaquinol 8 + Orotate  (cytosol)
   Genes: k141_21_15 or k141_90_73 or (k141_21_14 and k141_21_15)
   Rhea 29199, 29200; MetaNetX MNXR97421

21. Dihydoorotic acid dehydrogenase  irreversible, EC 1.3.99.11
   (S)-Dihydroorotate + O2 -> Hydrogen peroxide + Orotate  (cytosol)
   Genes: k141_21_14 and k141_21_15
   Rhea 15441, 15442; MetaNetX MNXR97426

22. IMP dehydrogenase, EC 1.1.1.205
   H2O + IMP + NAD+ -> H+ + NADH + Xanthosine 5'-phosphate  (cytosol)
   Genes: k141_56_22 or k141_92_71 or (k141_56_22 and k141_92_71)
   Rhea 11708, 11709; KEGG R01130; MetaNetX MNXR100830

23. GMP synthase, EC 6.3.5.2
   ATP + Ammonium + Xanthosine 5'-phosphate -> AMP + GMP + 2 H+ + Diphosphate  (cytosol)
   Genes: k141_75_19 or k141_92_13
   Rhea 18301, 18302; KEGG R01230; MetaNetX MNXR100383

24. Guanylate kinase  GMPdATP, EC 2.7.4.8
   DATP + GMP <-> DADP + GDP  (cytosol)
   Genes: k141_28_29
   MetaNetX MNXR100145

25. GMP synthase, EC 6.3.5.2
   ATP + L-Glutamine + H2O + Xanthosine 5'-phosphate -> AMP + L-Glutamate + GMP + 2 H+ + Diphosphate  (cytosol)
   Genes: k141_75_19 or k141_92_13
   Rhea 11680, 11681; KEGG R01231; MetaNetX MNXR100384

26. Orotidine-5'-phosphate decarboxylase, EC 4.1.1.23
   H+ + Orotidine 5'-phosphate -> CO2 + UMP  (cytosol)
   Genes: k141_21_13 or k141_21_16
   Rhea 11596, 11597; KEGG R00965; MetaNetX MNXR102190

27. Phosphoribosylaminoimidazolesuccinocarboxamide synthase, EC 6.3.2.6
   5-amino-1-(5-phospho-D-ribosyl)imidazole-4-carboxylate + L-Aspartate + ATP -> (S)-2-[5-Amino-1-(5-phospho-D-ribosyl)imidazole-4-carboxamido]succinate + ADP + H+ + Phosphate  (cytosol)
   Genes: k141_54_7
   Rhea 22628, 22629; KEGG R04591; MetaNetX MNXR108987

28. YUMP synthetase
   Alpha-D-Ribose 5-phosphate + Uracil <-> H2O + Pseudouridine 5 phosphate  (cytosol)
   Genes: k141_14_18 or k141_44_55 or k141_90_115 or (k141_28_81 and k141_44_55)
   MetaNetX MNXR103310

Genes: k141_29_30, k141_53_32, k141_108_3, k141_70_4, k141_54_31, k141_54_32, k141_21_10, k141_28_27, k141_21_11, k141_105_45, k141_21_15, k141_90_73, k141_21_14, k141_21_12, k141_54_25, k141_54_6, k141_28_29, k141_54_23, k141_75_19, k141_92_13, k141_56_22, k141_92_71, k141_21_13, k141_21_16, k141_70_8, k141_54_24, k141_54_7, k141_54_8, k141_14_18, k141_44_55, k141_90_115, k141_28_81

Subsystem: Purine and Pyrimidine Biosynthesis